Vitamin B2 metabolism in Rothia mucilaginosa ATCC 25296
Subsystem of AGORA2 Rothia mucilaginosa ATCC 25296, a genome-scale metabolic model of Rothia mucilaginosa ATCC 25296, version 2.01. It holds 12 reactions and 10 genes.

1. 3,4-Dihydroxy-2-butanone-4-phosphate synthase, EC 4.1.99.12
   D-ribulose 5-phosphate(2-) -> 3,4-dihydroxy-2-butanone 4-phosphate + Formate + H+  (cytosol)
   Genes: 553201.3."55_6.peg or 553201.3.56_10_6".peg

2. riboflavin synthase, EC 2.5.1.9
   4-(1-D-Ribitylamino)-5-aminouracil + 3,4-dihydroxy-2-butanone 4-phosphate -> 6,7-Dimethyl-8-(1-D-ribityl)lumazine + 2 H2O + phosphate  (cytosol)
   Genes: 553201.3.54_8.peg

3. riboflavin synthase, EC 2.5.1.9
   2 6,7-Dimethyl-8-(1-D-ribityl)lumazine -> 4-(1-D-Ribitylamino)-5-aminouracil + Riboflavin  (cytosol)
   Genes: 553201.3.56_10_6.peg

4. Riboflavin Kinase, EC 2.7.1.26
   ATP + Riboflavin -> ADP + FMN + H+  (cytosol)
   Genes: 553201.3.424_17_19.peg

5. FMN Adenylyltransferase, EC 2.7.7.2
   ATP + FMN + H+ -> FAD + Diphosphate  (cytosol)
   Genes: 553201.3.424_17_19.peg

6. FMN reductase, EC 1.5.1.29
   FMN + H+ + NADH -> Reduced FMN + NAD+  (cytosol)
   Genes: ROTMU0001_RS08155

7. diaminohydroxyphosphoribosylaminopryrimidine deaminase (25drapp), EC 3.5.4.26
   2,5-Diamino-6-(ribosylamino)-4-(3H)-pyrimidinone 5-phosphate + H2O + H+ -> 5-Amino-6-(5-phosphoribosylamino)uracil + Ammonium  (cytosol)
   Genes: 553201.3.58_2_5.peg

8. 5-amino-6-(5-phosphoribosylamino)uracil reductase, EC 1.1.1.193
   5-Amino-6-(5-phosphoribosylamino)uracil + H+ + NADPH -> 5-Amino-6-(5-phosphoribitylamino)uracil + NADP+  (cytosol)
   Genes: 553201.3.58_2_5.peg

9. Ferroxidase, EC 1.16.3.1
   4 Fe2+ + 4 H+ + O2 -> 4 Fe3+ + 2 H2O  (cytosol)
   Genes: dps

10. GTP cyclohydrolase II, EC 3.5.4.25
   GTP + 3 H2O -> 2,5-Diamino-6-hydroxy-4-(5-phosphoribosylamino)-pyrimidine + Formate + 2 H+ + Diphosphate  (cytosol)
   Genes: 553201.3."55_6.peg or 553201.3.56_10_6".peg

11. diaminohydroxyphosphoribosylaminopyrimidine deaminase, EC 3.5.4.26
   2,5-Diamino-6-hydroxy-4-(5-phosphoribosylamino)-pyrimidine + H2O + H+ -> 5-Amino-6-(5-phosphoribosylamino)uracil + Ammonium  (cytosol)
   Genes: ribD and ribD

12. GTP diphosphokinase, EC 2.7.6.5
   ATP + GTP -> AMP + Guanosine 3-diphosphate 5-triphosphate + H+  (cytosol)
   Genes: ROTMU0001_RS06325 or ROTMU0001_RS06325